A KEGG organism pathway
Organism: Bifidobacterium fermentum (Prokaryotes > Bacteria > Actinomycetota > Bifidobacterium) (part 3 of 4)
Projected from a reference pathway through KEGG orthologs, so not all of it need apply to this organism.

[Further reactions]
  D-Glycerate <=> 2-Phospho-D-glycerate. D-Glycerate + ATP <=> 2-Phospho-D-glycerate + ADP (R08572, EC 2.7.1.165). Catalysed by glycerate 2-kinase: QN062_09270.
  L-Glutamate <=> L-Glutamyl-tRNA(Glu). tRNA(Glu) + L-Glutamate + ATP <=> L-Glutamyl-tRNA(Glu) + Diphosphate + AMP (R05578, EC 6.1.1.17). Catalysed by glutamyl-tRNA synthetase: gltX (QN062_05190).
  (S)-4-Amino-5-oxopentanoate <=> 5-Aminolevulinate. 5-Aminolevulinate <=> (S)-4-Amino-5-oxopentanoate (R02272, EC 5.4.3.8). Catalysed by glutamate-1-semialdehyde 2,1-aminomutase: QN062_06255.
  2-Phosphoglycolate <=> Glycolate. 2-Phosphoglycolate + H2O <=> Glycolate + Orthophosphate (R01334, EC 3.1.3.18). Catalysed by phosphoglycolate phosphatase: QN062_01645.
  Glyoxylate + L-Glutamate <=> 2-Oxoglutarate + Glycine. Glycine + 2-Oxoglutarate <=> Glyoxylate + L-Glutamate (R00372, EC 2.6.1.-). Catalysed by 2-aminoadipate transaminase: QN062_06445.
  Glyoxylate <=> Glycine. L-Alanine + Glyoxylate <=> Pyruvate + Glycine (R00369, EC 2.6.1.-). Catalysed by 2-aminoadipate transaminase: QN062_06445.
  Glycine <=> Ammonia. Glycine + Tetrahydrofolate + NAD+ <=> 5,10-Methylenetetrahydrofolate + Ammonia + CO2 + NADH + H+ (R01221, EC 1.4.1.27). Catalysed by dihydrolipoyl dehydrogenase: lpdA; glycine cleavage system H protein: gcvH (QN062_08160).
  Riboflavin <=> FMN. ATP + Riboflavin <=> ADP + FMN (R00549, EC 2.7.1.26). Catalysed by riboflavin kinase / FMN adenylyltransferase: QN062_08390.
  FMN <=> FAD. ATP + FMN <=> Diphosphate + FAD (R00161, EC 2.7.7.2). Catalysed by riboflavin kinase / FMN adenylyltransferase: QN062_08390.
  4-Amino-5-hydroxymethyl-2-methylpyrimidine diphosphate + 2-(2-Carboxy-4-methylthiazol-5-yl)ethyl phosphate <=> Thiamin monophosphate. 4-Amino-5-hydroxymethyl-2-methylpyrimidine diphosphate + 2-(2-Carboxy-4-methylthiazol-5-yl)ethyl phosphate <=> Thiamin monophosphate + Diphosphate + CO2 (R10712, EC 2.5.1.3). Catalysed by thiamine-phosphate pyrophosphorylase: QN062_03140.
  1,4-Dihydroxy-2-naphthoate + all-trans-Polyprenyl diphosphate <=> Demethylmenaquinol. all-trans-Polyprenyl diphosphate + 1,4-Dihydroxy-2-naphthoate <=> Demethylmenaquinol + Diphosphate + CO2 (R10757, EC 2.5.1.74). Catalysed by 1,4-dihydroxy-2-naphthoate polyprenyltransferase: menA (QN062_08480).
  UDP-glucose <=> UDP-glucuronate. UDP-glucose + H2O + 2 NAD+ <=> UDP-glucuronate + 2 NADH + 2 H+ (R00286, EC 1.1.1.22). Catalysed by UDPglucose 6-dehydrogenase: QN062_05355.
  D-Xylulose <=> D-Xylulose 5-phosphate. ATP + D-Xylulose <=> ADP + D-Xylulose 5-phosphate (R01639, EC 2.7.1.17). Catalysed by xylulokinase: QN062_01235, QN062_07375.
  (Z)-But-2-ene-1,2,3-tricarboxylate <=> (2S,3R)-3-Hydroxybutane-1,2,3-tricarboxylate. (2S,3R)-3-Hydroxybutane-1,2,3-tricarboxylate <=> (Z)-But-2-ene-1,2,3-tricarboxylate + H2O (R04425, EC 4.2.1.99). Catalysed by aconitate hydratase A / 2-methylisocitrate dehydratase: acnA.
  L-Leucine <=> 4-Methyl-2-oxopentanoate. L-Leucine + 2-Oxoglutarate <=> 4-Methyl-2-oxopentanoate + L-Glutamate (R01090, EC 2.6.1.42). Catalysed by branched-chain amino acid aminotransferase: QN062_02280.
  Oxaloacetate <=> L-Aspartate. L-Aspartate + 2-Oxoglutarate <=> Oxaloacetate + L-Glutamate (R00355, EC 2.6.1.1). Catalysed by aspartate aminotransferase: QN062_04290, QN062_07130.
  Indoleglycerol phosphate <=> Indole. Indoleglycerol phosphate <=> Indole + D-Glyceraldehyde 3-phosphate (R02340, EC 4.2.1.20). Catalysed by tryptophan synthase alpha chain: trpA (QN062_01700); tryptophan synthase beta chain: trpB (QN062_01705).
  2-Dehydropantoate <=> (R)-Pantoate. (R)-Pantoate + NADP+ <=> 2-Dehydropantoate + NADPH + H+ (R02472, EC 1.1.1.169). Catalysed by 2-dehydropantoate 2-reductase: QN062_00045.
  5,10-Methylenetetrahydrofolate <=> 5-Methyltetrahydrofolate. 5-Methyltetrahydrofolate + NAD+ <=> 5,10-Methylenetetrahydrofolate + NADH + H+ (R07168, EC 1.5.1.54). Catalysed by methylenetetrahydrofolate reductase (NADH): metF (QN062_00380).
  2-Oxo-3-hydroxy-4-phosphobutanoate <=> O-Phospho-4-hydroxy-L-threonine. O-Phospho-4-hydroxy-L-threonine + 2-Oxoglutarate <=> 2-Oxo-3-hydroxy-4-phosphobutanoate + L-Glutamate (R05085, EC 2.6.1.52). Catalysed by phosphoserine aminotransferase: serC.
  2-Dehydro-3-deoxy-D-gluconate <=> 2-Dehydro-3-deoxy-6-phospho-D-gluconate. ATP + 2-Dehydro-3-deoxy-D-gluconate <=> ADP + 2-Dehydro-3-deoxy-6-phospho-D-gluconate (R01541, EC 2.7.1.45). Catalysed by 2-dehydro-3-deoxygluconokinase: QN062_08915.
  3-Ureidopropionate <=> beta-Alanine. 3-Ureidopropionate + H2O <=> beta-Alanine + CO2 + Ammonia (R00905, EC 3.5.1.6). Catalysed by beta-ureidopropionase / N-carbamoyl-L-amino-acid hydrolase: QN062_06630.
  (R)-3-Ureidoisobutyrate <=> (R)-3-Amino-2-methylpropanoate. (R)-3-Ureidoisobutyrate + H2O <=> (R)-3-Amino-2-methylpropanoate + CO2 + Ammonia (R04666, EC 3.5.1.6). Catalysed by beta-ureidopropionase / N-carbamoyl-L-amino-acid hydrolase: QN062_06630.
  D-Glucose 1-phosphate <=> ADP-glucose. ATP + D-Glucose 1-phosphate <=> Diphosphate + ADP-glucose (R00948, EC 2.7.7.27). Catalysed by glucose-1-phosphate adenylyltransferase: glgC (QN062_02355).
  Starch <=> Maltodextrin. Starch + n H2O <=> (n+1) Maltodextrin (R11261, EC 3.2.1.68). Catalysed by isoamylase: glgX (QN062_01605).
  L-Threonine <=> 2-Oxobutanoate. L-Threonine <=> 2-Oxobutanoate + Ammonia (R00996, EC 4.3.1.19). Catalysed by threonine dehydratase: ilvA (QN062_05855).
  (Gal)1 (GlcNAc)2 (S)1 <=> (Gal)1 (GlcNAc)1 (S)1. G13074 + H2O <=> G01391 + N-Acetyl-D-glucosamine (R07809, EC 3.2.1.52). Catalysed by hexosaminidase: QN062_06305.
  (Gal)1 (GlcNAc)2 (S)2 <=> (Gal)1 (GlcNAc)1 (S)1. G13073 + H2O <=> G01391 + N-Acetyl-D-glucosamine 6-sulfate (R07810, EC 3.2.1.52). Catalysed by hexosaminidase: QN062_06305.
  Ammonia <=> L-Glutamine. ATP + L-Glutamate + Ammonia <=> ADP + Orthophosphate + L-Glutamine (R00253, EC 6.3.1.2). Catalysed by glutamine synthetase: glnA (QN062_00185), glnA (QN062_02810).
  Very-long-chain acyl-CoA <=> Very-long-chain alpha-carboxyacyl-CoA. ATP + Very-long-chain acyl-CoA + HCO3- <=> ADP + Orthophosphate + Very-long-chain alpha-carboxyacyl-CoA (R13256, EC 6.4.1.-). Catalysed by acetyl-CoA/propionyl-CoA/long-chain acyl-CoA carboxylase, biotin carboxylase, biotin carboxyl carrier protein: QN062_04230.
  Chorismate <=> Anthranilate. Chorismate + Ammonia <=> Anthranilate + Pyruvate + H2O (R00985, EC 4.1.3.27). Catalysed by anthranilate synthase component I: QN062_01710.
  Chorismate <=> Anthranilate. Chorismate + L-Glutamine <=> Anthranilate + Pyruvate + L-Glutamate (R00986, EC 4.1.3.27). Catalysed by anthranilate synthase component I: QN062_01710.
  Anthranilate <=> N-(5-Phospho-D-ribosyl)anthranilate. N-(5-Phospho-D-ribosyl)anthranilate + Diphosphate <=> Anthranilate + 5-Phospho-alpha-D-ribose 1-diphosphate (R01073, EC 2.4.2.18). Catalysed by anthranilate phosphoribosyltransferase: trpD (QN062_01280).
  N-(5-Phospho-D-ribosyl)anthranilate <=> 1-(2-Carboxyphenylamino)-1-deoxy-D-ribulose 5-phosphate (R03509, EC 5.3.1.24). Catalysed by phosphoribosyl isomerase A: priA.
  Indoleglycerol phosphate <=> L-Tryptophan. L-Serine + Indoleglycerol phosphate <=> L-Tryptophan + D-Glyceraldehyde 3-phosphate + H2O (R02722, EC 4.2.1.20). Catalysed by tryptophan synthase alpha chain: trpA; tryptophan synthase beta chain: trpB.
  O-Phospho-L-homoserine <=> L-Threonine. O-Phospho-L-homoserine + H2O <=> L-Threonine + Orthophosphate (R01466, EC 4.2.3.1). Catalysed by threonine synthase: thrC (QN062_00560).
  L-Serine <=> Pyruvate. L-Serine <=> Pyruvate + Ammonia (R00220, EC 4.3.1.17, 4.3.1.19). Catalysed by L-serine dehydratase: QN062_07255; threonine dehydratase: ilvA.
  L-Glutamate + L-Cysteine <=> gamma-L-Glutamyl-L-cysteine. ATP + L-Glutamate + L-Cysteine <=> ADP + Orthophosphate + gamma-L-Glutamyl-L-cysteine (R00894, EC 6.3.2.2). Catalysed by glutamate---cysteine ligase: QN062_03360.
  Decaprenol phosphate + UDP-N-acetyl-D-glucosamine <=> GlcNAc-pyrophosphoryldecaprenol. UDP-N-acetyl-D-glucosamine + Decaprenol phosphate <=> UMP + GlcNAc-pyrophosphoryldecaprenol (R12075, EC 2.7.8.35). Catalysed by UDP-GlcNAc:undecaprenyl-phosphate/decaprenyl-phosphate GlcNAc-1-phosphate transferase: QN062_09355.
  L-Serine + L-Homocysteine <=> L-Cystathionine. L-Serine + L-Homocysteine <=> L-Cystathionine + H2O (R01290, EC 4.2.1.22). Catalysed by cystathionine beta-synthase: QN062_09610.
  1D-myo-Inositol 3-phosphate <=> myo-Inositol. 1D-myo-Inositol 3-phosphate + H2O <=> myo-Inositol + Orthophosphate (R01187, EC 3.1.3.25). Catalysed by myo-inositol-1(or 4)-monophosphatase: QN062_03050.
  D-Ribulose 5-phosphate <=> D-Arabinose 5-phosphate. D-Arabinose 5-phosphate <=> D-Ribulose 5-phosphate (R01530, EC 5.3.1.13). Catalysed by arabinose-5-phosphate isomerase: QN062_06180.
  Sulfite <=> Hydrogen sulfide. Hydrogen sulfide + 3 NADP+ + 3 H2O <=> Sulfite + 3 NADPH + 3 H+ (R00858, EC 1.8.1.2). Catalysed by sulfite reductase (NADPH) flavoprotein alpha-component: QN062_01815.
  Dihydrolipoylprotein <=> Lipoylprotein. Dihydrolipoylprotein + NAD+ <=> Lipoylprotein + NADH + H+ (R03815, EC 1.8.1.4). Catalysed by dihydrolipoyl dehydrogenase: lpdA.
  1-Acyl-sn-glycerol 3-phosphate <=> Phosphatidate. Phosphatidate + CoA <=> 1-Acyl-sn-glycerol 3-phosphate + Acyl-CoA (R02241, EC 2.3.1.51). Catalysed by 1-acyl-sn-glycerol-3-phosphate acyltransferase: QN062_01290.
  (S)-1-Pyrroline-5-carboxylate <=> L-Proline. L-Proline + NAD+ <=> (S)-1-Pyrroline-5-carboxylate + NADH + H+ (R01248, EC 1.5.1.2). Catalysed by pyrroline-5-carboxylate reductase: proC.
  Phosphatidate <=> CDP-diacylglycerol. CTP + Phosphatidate <=> Diphosphate + CDP-diacylglycerol (R01799, EC 2.7.7.41). Catalysed by phosphatidate cytidylyltransferase: QN062_01725.
  L-Arogenate <=> L-Phenylalanine. L-Arogenate <=> L-Phenylalanine + H2O + CO2 (R00691, EC 4.2.1.51). Catalysed by chorismate mutase / prephenate dehydratase: QN062_01055.
  UDP-N-acetyl-alpha-D-glucosamine <=> UDP-N-acetyl-D-mannosamine (R00420, EC 5.1.3.14). Catalysed by UDP-N-acetylglucosamine 2-epimerase (non-hydrolysing): wecB (QN062_08730).
  UDP-alpha-D-galactose <=> UDP-alpha-D-galactofuranose (R00505, EC 5.4.99.9). Catalysed by UDP-galactopyranose mutase: glf (QN062_07720).
  Hexadecanoic acid <=> Palmitoyl-CoA. ATP + Hexadecanoic acid + CoA <=> AMP + Palmitoyl-CoA + Diphosphate (R01280, EC 6.2.1.3). Catalysed by long-chain-fatty-acid---CoA ligase: QN062_01755, QN062_01780, QN062_02305.
  D-Ribose 5-phosphate <=> 5-Phospho-alpha-D-ribose 1-diphosphate. ATP + D-Ribose 5-phosphate <=> AMP + 5-Phospho-alpha-D-ribose 1-diphosphate (R01049, EC 2.7.6.1). Catalysed by ribose-phosphate pyrophosphokinase: QN062_00585.
  D-Ribose 5-phosphate + D-Glyceraldehyde 3-phosphate + L-Glutamine <=> Pyridoxal phosphate. D-Ribose 5-phosphate + D-Glyceraldehyde 3-phosphate + L-Glutamine <=> Pyridoxal phosphate + L-Glutamate + 3 H2O + Orthophosphate (R10089, EC 4.3.3.6). Catalysed by pyridoxal 5'-phosphate synthase pdxS subunit: pdxS (QN062_01360); pyridoxal 5'-phosphate synthase pdxT subunit: pdxT (QN062_01365).
  2-Oxoadipate <=> Glutaryl-CoA. 2-Oxoadipate + CoA + NAD+ <=> Glutaryl-CoA + CO2 + NADH + H+ (R01933, EC 1.2.1.-). Catalysed by dihydrolipoyl dehydrogenase: lpdA.
  Presqualene diphosphate <=> 4,4'-Diapophytoene. Presqualene diphosphate <=> 4,4'-Diapophytoene + Diphosphate (R09793, EC 2.5.1.96). Catalysed by 4,4'-diapophytoene synthase: QN062_09185.
  Malonyl-[acyl-carrier protein] + Hexadecanoyl-[acp] <=> 3-Oxostearoyl-[acp]. Hexadecanoyl-[acp] + Malonyl-[acyl-carrier protein] <=> 3-Oxostearoyl-[acp] + Acyl-carrier protein + CO2 (R07762, EC 2.3.1.-). Catalysed by fatty acid synthase, bacteria type: QN062_04220.
  3-Oxostearoyl-[acp] <=> (3R)-3-Hydroxyoctadecanoyl-[acyl-carrier protein]. 3-Oxostearoyl-[acp] + NADPH + H+ <=> (3R)-3-Hydroxyoctadecanoyl-[acyl-carrier protein] + NADP+ (R07763, EC 2.3.1.-). Catalysed by fatty acid synthase, bacteria type: QN062_04220.
  (3R)-3-Hydroxyoctadecanoyl-[acyl-carrier protein] <=> (2E)-Octadecenoyl-[acp]. (3R)-3-Hydroxyoctadecanoyl-[acyl-carrier protein] <=> (2E)-Octadecenoyl-[acp] + H2O (R07764, EC 2.3.1.-). Catalysed by fatty acid synthase, bacteria type: QN062_04220.
  (2E)-Octadecenoyl-[acp] <=> Octadecanoyl-[acyl-carrier protein]. (2E)-Octadecenoyl-[acp] + NADH + H+ <=> Octadecanoyl-[acyl-carrier protein] + NAD+ (R07765, EC 2.3.1.-). Catalysed by fatty acid synthase, bacteria type: QN062_04220.
  Octanoic acid <=> [Lipoyl-carrier protein E2]-N6-octanoyl-L-lysine. ATP + Octanoic acid + Lipoyl-carrier protein E2 <=> [Lipoyl-carrier protein E2]-N6-octanoyl-L-lysine + AMP + Diphosphate (R12429, EC 6.3.1.20). Catalysed by lipoate---protein ligase: QN062_03680.
  Hexadecanoyl-[acp] <=> Palmitoyl-CoA. Hexadecanoyl-[acp] + CoA <=> Palmitoyl-CoA + Acyl-carrier protein (R10700, EC 2.3.1.-). Catalysed by fatty acid synthase, bacteria type: QN062_04220.
  3-Oxopropanoate <=> beta-Alanine. beta-Alanine + 2-Oxoglutarate <=> 3-Oxopropanoate + L-Glutamate (R00908, EC 2.6.1.19). Catalysed by 4-aminobutyrate aminotransferase / (S)-3-amino-2-methylpropionate transaminase / 5-aminovalerate transaminase: gabT.
  Propanoyl-CoA <=> Propanoyl phosphate. Propanoyl-CoA + Orthophosphate <=> Propanoyl phosphate + CoA (R00921, EC 2.3.1.8). Catalysed by phosphate acetyltransferase: pta.
  L-Glutamate <=> L-Glutamine. L-Glutamine + H2O <=> L-Glutamate + Ammonia (R00256, EC 6.3.5.5). Catalysed by carbamoyl-phosphate synthase large subunit: carB; carbamoyl-phosphate synthase small subunit: carA.
  L-Glutamate <=> D-Glutamate (R00260, EC 5.1.1.3). Catalysed by glutamate racemase: murI (QN062_06785).
  2-Oxoglutarate <=> L-Glutamate. 2 L-Glutamate + NADP+ <=> L-Glutamine + 2-Oxoglutarate + NADPH + H+ (R00114, EC 1.4.1.13). Catalysed by glutamate synthase (NADPH) large chain: gltB; glutamate synthase (NADPH) small chain: QN062_00345.
  (4R)-4-Hydroxy-2-oxoglutarate <=> L-erythro-4-Hydroxyglutamate. L-erythro-4-Hydroxyglutamate + 2-Oxoglutarate <=> (4R)-4-Hydroxy-2-oxoglutarate + L-Glutamate (R05052, EC 2.6.1.1). Catalysed by aspartate aminotransferase: QN062_04290, QN062_07130.
  Pyridoxine <=> Pyridoxine phosphate. ATP + Pyridoxine <=> ADP + Pyridoxine phosphate (R01909, EC 2.7.1.35). Catalysed by pyridoxine kinase: QN062_02030.
  L-Aspartate <=> D-Aspartate (R00491, EC 5.1.1.13). Catalysed by aspartate racemase: QN062_00910.
  Pyruvate <=> Acetyl phosphate. Pyruvate + Orthophosphate + Oxygen <=> Acetyl phosphate + Hydrogen peroxide + CO2 (R00207, EC 1.2.3.3). Catalysed by pyruvate oxidase: QN062_00430, spxB (QN062_00860), spxB (QN062_07765), QN062_08595.
  Acetyl phosphate <=> Acetate. Acetyl phosphate + H2O <=> Acetate + Orthophosphate (R00317, EC 3.6.1.7). Catalysed by acylphosphatase: QN062_04915.
  Pyruvate <=> Acetyl-CoA. Pyruvate + CoA + NAD+ <=> Acetyl-CoA + CO2 + NADH + H+ (R00209, EC 1.2.1.104). Catalysed by dihydrolipoyl dehydrogenase: lpdA.
  Pyruvate <=> Acetyl-CoA. Acetyl-CoA + Formate <=> CoA + Pyruvate (R00212, EC 2.3.1.54). Catalysed by formate C-acetyltransferase: QN062_01895.
  Pyruvate <=> (S)-Lactate. (S)-Lactate + NAD+ <=> Pyruvate + NADH + H+ (R00703, EC 1.1.1.27). Catalysed by L-lactate dehydrogenase: QN062_00050, QN062_00225.
  Pyruvate <=> (R)-Lactate. (R)-Lactate + NAD+ <=> Pyruvate + NADH + H+ (R00704, EC 1.1.1.28). Catalysed by D-lactate dehydrogenase (quinone): dld (QN062_03240).
  Pyruvate <=> L-Cysteine. L-Cysteine + H2O <=> Hydrogen sulfide + Pyruvate + Ammonia (R00782, EC 4.4.1.13). Catalysed by cysteine-S-conjugate beta-lyase: QN062_05965; cysteine-S-conjugate beta-lyase: QN062_00955, QN062_02065, QN062_04660.
  L-Cystine <=> Thiocysteine. L-Cystine + H2O <=> Pyruvate + Ammonia + Thiocysteine (R02408, EC 4.4.1.13). Catalysed by cysteine-S-conjugate beta-lyase: QN062_05965; cysteine-S-conjugate beta-lyase: QN062_00955, QN062_02065, QN062_04660.
  L-Cysteate <=> 3-Sulfopyruvate. L-Cysteate + 2-Oxoglutarate <=> 3-Sulfopyruvate + L-Glutamate (R02433, EC 2.6.1.1). Catalysed by aspartate aminotransferase: QN062_04290, QN062_07130.
  D-Alanine <=> D-Alanyl-D-alanine. ATP + 2 D-Alanine <=> ADP + Orthophosphate + D-Alanyl-D-alanine (R01150, EC 6.3.2.4). Catalysed by D-alanine-D-alanine ligase: QN062_05110, QN062_06440.
  3-Sulfinylpyruvate <=> 3-Sulfino-L-alanine. 3-Sulfino-L-alanine + 2-Oxoglutarate <=> 3-Sulfinylpyruvate + L-Glutamate (R02619, EC 2.6.1.1). Catalysed by aspartate aminotransferase: QN062_04290, QN062_07130.
  L-Cysteine + [Enzyme]-cysteine <=> [Enzyme]-S-sulfanylcysteine. [Enzyme]-cysteine + L-Cysteine <=> [Enzyme]-S-sulfanylcysteine + L-Alanine (R07460, EC 2.8.1.7). Catalysed by cysteine desulfurase: QN062_07500.
  Pyruvate <=> (R)-Lactate. (R)-Lactate + Quinone <=> Pyruvate + Hydroquinone (R11591, EC 1.1.5.12). Catalysed by D-lactate dehydrogenase (quinone): dld.
  Mercaptopyruvate <=> L-Cysteine. L-Cysteine + 2-Oxoglutarate <=> Mercaptopyruvate + Glutamate (R00896, EC 2.6.1.1). Catalysed by aspartate aminotransferase: QN062_04290, QN062_07130.
  Phosphoenolpyruvate <=> Pyruvate. Nucleoside triphosphate + Pyruvate <=> NDP + Phosphoenolpyruvate (R02320, EC 2.7.1.40). Catalysed by pyruvate kinase: pyk.
  Oxaloacetate <=> L-Aspartate. L-Aspartate + H2O + Oxygen <=> Oxaloacetate + Ammonia + Hydrogen peroxide (R00357, EC 1.4.3.16). Catalysed by L-aspartate oxidase: QN062_07490.
  2-Oxoglutarate <=> Succinyl-CoA. 2-Oxoglutarate + CoA + NAD+ <=> Succinyl-CoA + CO2 + NADH + H+ (R08549, EC 1.2.1.105). Catalysed by dihydrolipoyl dehydrogenase: lpdA.
  (S)-3-Hydroxyisobutyrate <=> (S)-Methylmalonate semialdehyde. (S)-3-Hydroxyisobutyrate + NAD+ <=> (S)-Methylmalonate semialdehyde + NADH + H+ (R05066, EC 1.1.1.31). Catalysed by 3-hydroxyisobutyrate dehydrogenase: QN062_06200.
  (S)-Methylmalonate semialdehyde <=> L-3-Aminoisobutanoate. L-3-Aminoisobutanoate + 2-Oxoglutarate <=> (S)-Methylmalonate semialdehyde + L-Glutamate (R04188, EC 2.6.1.22). Catalysed by 4-aminobutyrate aminotransferase / (S)-3-amino-2-methylpropionate transaminase / 5-aminovalerate transaminase: gabT.
  2-Phenylacetamide <=> Phenylacetic acid. 2-Phenylacetamide + H2O <=> Phenylacetic acid + Ammonia (R02540, EC 3.5.1.4). Catalysed by amidase: QN062_06605.
  Mandelonitrile <=> Prunasin. Prunasin + H2O <=> Mandelonitrile + D-Glucose (R02558, EC 3.2.1.21). Catalysed by beta-glucosidase: bglX (QN062_03505), QN062_06295, QN062_08550, QN062_08755; beta-glucosidase: QN062_00700, QN062_06290, QN062_08825.
  Prunasin <=> Amygdalin. Prunasin + D-Glucose <=> Amygdalin + H2O (R02985, EC 3.2.1.21). Catalysed by beta-glucosidase: bglX, QN062_06295, QN062_08550, QN062_08755; beta-glucosidase: QN062_00700, QN062_06290, QN062_08825.
  Quercetin <=> Isoquercitrin. Isoquercitrin + H2O <=> Quercetin + beta-D-Glucose (R13065, EC 3.2.1.21). Catalysed by beta-glucosidase: bglX, QN062_06295, QN062_08550, QN062_08755; beta-glucosidase: QN062_00700, QN062_06290, QN062_08825.
  Itaconate <=> Itaconyl-CoA. ATP + Itaconate + CoA <=> ADP + Orthophosphate + Itaconyl-CoA (R02404, EC 6.2.1.5). Catalysed by succinyl-CoA synthetase alpha subunit: sucD; succinyl-CoA synthetase beta subunit: sucC.
  GTP <=> Guanosine 3'-diphosphate 5'-triphosphate. ATP + GTP <=> AMP + Guanosine 3'-diphosphate 5'-triphosphate (R00429, EC 2.7.6.5). Catalysed by GTP diphosphokinase / guanosine-3',5'-bis(diphosphate) 3'-diphosphatase: QN062_01355; GTP pyrophosphokinase: QN062_01165.
  Guanosine 3'-diphosphate 5'-triphosphate <=> Guanosine 3',5'-bis(diphosphate). Guanosine 3'-diphosphate 5'-triphosphate + H2O <=> Guanosine 3',5'-bis(diphosphate) + Orthophosphate (R03409, EC 3.6.1.11, 3.6.1.40). Catalysed by exopolyphosphatase / guanosine-5'-triphosphate,3'-diphosphate pyrophosphatase: QN062_01425, QN062_03375.
  Guanosine 3',5'-bis(diphosphate) <=> GDP. Guanosine 3',5'-bis(diphosphate) + H2O <=> GDP + Diphosphate (R00336, EC 3.1.7.2). Catalysed by GTP diphosphokinase / guanosine-3',5'-bis(diphosphate) 3'-diphosphatase: QN062_01355.
  GDP <=> GTP. GTP + Pyruvate <=> GDP + Phosphoenolpyruvate (R00430, EC 2.7.1.40). Catalysed by pyruvate kinase: pyk.
  Guanine <=> GMP. GMP + Diphosphate <=> Guanine + 5-Phospho-alpha-D-ribose 1-diphosphate (R01229, EC 2.4.2.8). Catalysed by hypoxanthine phosphoribosyltransferase: hpt (QN062_09240).
  Xanthine <=> Xanthosine 5'-phosphate. Xanthosine 5'-phosphate + Diphosphate <=> Xanthine + 5-Phospho-alpha-D-ribose 1-diphosphate (R02142, EC 2.4.2.8). Catalysed by hypoxanthine phosphoribosyltransferase: hpt.
  Xanthosine 5'-phosphate <=> Xanthosine. Xanthosine 5'-phosphate + H2O <=> Xanthosine + Orthophosphate (R02719, EC 3.1.3.5). Catalysed by 5'-nucleotidase: QN062_00595.
  dGTP <=> dGMP. dGTP + H2O <=> dGMP + Diphosphate (R01855, EC 3.6.1.-). Catalysed by XTP/dITP diphosphohydrolase: QN062_07975.
  dGTP <=> Deoxyguanosine. dGTP + H2O <=> Deoxyguanosine + Triphosphate (R01856, EC 3.1.5.1). Catalysed by dGTPase: QN062_09645.
  Deoxyguanosine <=> dGMP. dGMP + H2O <=> Deoxyguanosine + Orthophosphate (R01968, EC 3.1.3.5). Catalysed by 5'-nucleotidase: QN062_00595.
  GTP <=> dGTP. GTP + Formate <=> dGTP + CO2 + H2O (R11633, EC 1.1.98.6). Catalysed by ribonucleoside-triphosphate reductase (formate): nrdD (QN062_05200).
  Dihydrofolate <=> Folate. Dihydrofolate + NAD+ <=> Folate + NADH + H+ (R02235, EC 1.5.1.3). Catalysed by dihydrofolate reductase: QN062_08540.
  Folate <=> Tetrahydrofolate. Tetrahydrofolate + 2 NAD+ <=> Folate + 2 NADH + 2 H+ (R00937, EC 1.5.1.3). Catalysed by dihydrofolate reductase: QN062_08540.
  Folinic acid <=> 5,10-Methenyltetrahydrofolate. ATP + Folinic acid + H+ <=> ADP + Orthophosphate + 5,10-Methenyltetrahydrofolate (R02301, EC 6.3.3.2). Catalysed by 5-formyltetrahydrofolate cyclo-ligase: QN062_03830.
  Tetrahydrofolate <=> 10-Formyltetrahydrofolate. L-Methionyl-tRNA + 10-Formyltetrahydrofolate <=> Tetrahydrofolate + N-Formylmethionyl-tRNA (R03940, EC 2.1.2.9). Catalysed by methionyl-tRNA formyltransferase: fmt (QN062_03075).
  Folate <=> Tetrahydrofolate. Tetrahydrofolate + 2 NADP+ <=> Folate + 2 NADPH + 2 H+ (R00940, EC 1.5.1.3). Catalysed by dihydrofolate reductase: QN062_08540.
  Dihydrofolate <=> Folate. Dihydrofolate + NADP+ <=> Folate + NADPH + H+ (R02236, EC 1.5.1.3). Catalysed by dihydrofolate reductase: QN062_08540.
  L-Methionine <=> Methanethiol. O-Acetyl-L-homoserine + Methanethiol <=> L-Methionine + Acetate (R00651, EC 2.5.1.49). Catalysed by O-acetylhomoserine (thiol)-lyase: QN062_02025, QN062_05995, QN062_06985.
  Adenylyl sulfate <=> P1,P4-Bis(5'-adenosyl)tetraphosphate. Adenylyl sulfate + ATP <=> Sulfate + P1,P4-Bis(5'-adenosyl)tetraphosphate (R01618, EC 2.7.7.53). Catalysed by ATP adenylyltransferase: QN062_02610.
  Adenosine <=> Adenine. Adenosine + Orthophosphate <=> Adenine + alpha-D-Ribose 1-phosphate (R01561, EC 2.4.2.1). Catalysed by purine-nucleoside/S-methyl-5'-thioadenosine phosphorylase / adenosine deaminase: QN062_04975.
  AMP <=> Adenine. AMP + Diphosphate <=> Adenine + 5-Phospho-alpha-D-ribose 1-diphosphate (R00190, EC 2.4.2.7). Catalysed by adenine phosphoribosyltransferase: QN062_02565.
  P1,P4-Bis(5'-adenosyl)tetraphosphate <=> ADP. ADP + ATP <=> Orthophosphate + P1,P4-Bis(5'-adenosyl)tetraphosphate (R00126, EC 2.7.7.53). Catalysed by ATP adenylyltransferase: QN062_02610.
  dATP <=> dADP. dATP + Pyruvate <=> dADP + Phosphoenolpyruvate (R01138, EC 2.7.1.40). Catalysed by pyruvate kinase: pyk.
  dADP <=> dAMP. ATP + dAMP <=> ADP + dADP (R01547, EC 2.7.4.3). Catalysed by adenylate kinase: QN062_08290.
  dAMP <=> Deoxyadenosine. dAMP + H2O <=> Deoxyadenosine + Orthophosphate (R02088, EC 3.1.3.5). Catalysed by 5'-nucleotidase: QN062_00595.
  ATP <=> dATP. ATP + Formate <=> dATP + CO2 + H2O (R11634, EC 1.1.98.6). Catalysed by ribonucleoside-triphosphate reductase (formate): nrdD.
  Methanesulfonic acid <=> Sulfite. Methanesulfonic acid + Reduced FMN + Oxygen <=> FMN + Sulfite + H2O + Formaldehyde (R10206, EC 1.14.14.34, 1.14.14.5). Catalysed by FMN reductase: QN062_05445.
  S-Methyl-5-thio-D-ribulose 1-phosphate <=> S-Methyl-1-thio-D-xylulose 5-phosphate (R12718, EC 5.3.3.23). Catalysed by S-methyl-5-thioribulose 1-phosphate isomerase: QN062_07020.
  S-Methyl-1-thio-D-xylulose 5-phosphate <=> 1-Deoxy-D-xylulose 5-phosphate. S-Methyl-1-thio-D-xylulose 5-phosphate + Glutathione <=> 1-Deoxy-D-xylulose 5-phosphate + S-(Methylsulfanyl)glutathione (R12946, EC 2.8.4.6). Catalysed by S-methyl-1-thioxylulose 5-phosphate methylthiotransferase: QN062_06980.
  1-(5'-Phosphoribosyl)-5-amino-4-imidazolecarboxamide <=> 5-Amino-4-imidazolecarboxyamide. 1-(5'-Phosphoribosyl)-5-amino-4-imidazolecarboxamide + Diphosphate <=> 5-Amino-4-imidazolecarboxyamide + 5-Phospho-alpha-D-ribose 1-diphosphate (R04378, EC 2.4.2.7). Catalysed by adenine phosphoribosyltransferase: QN062_02565.
  Inosine <=> Hypoxanthine. Inosine + H2O <=> Hypoxanthine + D-Ribose (R01770, EC 3.2.2.2). Catalysed by inosine/uridine nucleosidase: QN062_04685.
  Hypoxanthine <=> Adenine. Adenine + H2O <=> Hypoxanthine + Ammonia (R01244, EC 3.5.4.2). Catalysed by adenine deaminase: QN062_05025.
  IMP <=> Hypoxanthine. IMP + Diphosphate <=> Hypoxanthine + 5-Phospho-alpha-D-ribose 1-diphosphate (R01132, EC 2.4.2.8). Catalysed by hypoxanthine phosphoribosyltransferase: hpt.
  Dimethylallyl diphosphate <=> tRNA containing 6-isopentenyladenosine. Dimethylallyl diphosphate + tRNA adenine <=> Diphosphate + tRNA containing 6-isopentenyladenosine (R01122, EC 2.5.1.75). Catalysed by tRNA dimethylallyltransferase: miaA (QN062_01170).
  2-Oxobutanoate <=> Propanoyl-CoA. 2-Oxobutanoate + CoA <=> Propanoyl-CoA + Formate (R06987, EC 2.3.1.54). Catalysed by formate C-acetyltransferase: QN062_01895.
  alpha-D-Glucose <=> D-Fructose (R00878, EC 5.3.1.5). Catalysed by xylose isomerase: xylA (QN062_07380).
  D-Fructose <=> D-Fructose 6-phosphate. ATP + D-Fructose <=> ADP + D-Fructose 6-phosphate (R00760, EC 2.7.1.4). Catalysed by fructokinase: QN062_00880.
  D-Fructose 1-phosphate <=> Glycerone phosphate. D-Fructose 1-phosphate <=> Glycerone phosphate + D-Glyceraldehyde (R02568, EC 4.1.2.13). Catalysed by fructose-bisphosphate aldolase, class II: fbaA.
  D-Fructose <=> D-Fructose 1-phosphate. Protein N(pi)-phospho-L-histidine + D-Fructose <=> Protein histidine + D-Fructose 1-phosphate (R03232, EC 2.7.1.202). Catalysed by fructose PTS system EIIA component: QN062_09025; fructose PTS system EIIB component: QN062_09030; fructose PTS system EIIBC or EIIC component: QN062_09035.
  alpha-D-Glucose <=> beta-D-Glucose (R01602, EC 5.1.3.3). Catalysed by aldose 1-epimerase: QN062_00940.
  beta-D-Glucose <=> beta-D-Glucose 6-phosphate. ATP + beta-D-Glucose <=> ADP + beta-D-Glucose 6-phosphate (R01600, EC 2.7.1.2). Catalysed by glucokinase: QN062_00780, QN062_05050, QN062_09505.
  beta-D-Glucose <=> beta-D-Glucose 6-phosphate. Polyphosphate + beta-D-Glucose <=> Polyphosphate + beta-D-Glucose 6-phosphate (R02187, EC 2.7.1.63). Catalysed by polyphosphate glucokinase: QN062_02870.
  alpha-D-Glucose <=> Dextrin. Dextrin + H2O <=> D-Glucose + Dextrin (R01791, EC 3.2.1.10). Catalysed by oligo-1,6-glucosidase: QN062_04615, QN062_05860, QN062_05895.
  CTP <=> CMP. CTP + H2O <=> CMP + Diphosphate (R00515, EC 3.6.1.-). Catalysed by nucleoside triphosphate pyrophosphatase: QN062_04330.
  CMP <=> Cytidine. CMP + H2O <=> Cytidine + Orthophosphate (R00511, EC 3.1.3.5). Catalysed by 5'-nucleotidase: QN062_00595.
  Uridine <=> Uracil. Uridine + H2O <=> Uracil + D-Ribose (R01080, EC 3.2.2.3). Catalysed by inosine/uridine nucleosidase: QN062_04685.
  dCTP <=> dUTP. dCTP + H2O <=> dUTP + Ammonia (R02325, EC 3.5.4.13). Catalysed by dCTP deaminase: dcd (QN062_06550).
  dUTP <=> UTP. UTP + Formate <=> dUTP + CO2 + H2O (R11635, EC 1.1.98.6). Catalysed by ribonucleoside-triphosphate reductase (formate): nrdD.
  CTP <=> dCTP. CTP + Formate <=> dCTP + CO2 + H2O (R11636, EC 1.1.98.6). Catalysed by ribonucleoside-triphosphate reductase (formate): nrdD.
  L-Serine <=> Dehydroalanine. L-Serine <=> Dehydroalanine + H2O (R00590, EC 4.3.1.17). Catalysed by L-serine dehydratase: QN062_07255.
  L-Serine <=> L-Cysteine. L-Serine + Hydrogen sulfide <=> L-Cysteine + H2O (R00891, EC 4.2.1.22). Catalysed by cystathionine beta-synthase: QN062_09610.
  L-Serine <=> 5,10-Methylenetetrahydromethanopterin. L-Serine + 5,6,7,8-Tetrahydromethanopterin <=> 5,10-Methylenetetrahydromethanopterin + Glycine + H2O (R09099, EC 2.1.2.1). Catalysed by glycine hydroxymethyltransferase: glyA.
  Chitobiose <=> N-Acetyl-D-glucosamine. Chitobiose + H2O <=> 2 N-Acetyl-D-glucosamine (R00022, EC 3.2.1.52). Catalysed by beta-N-acetylhexosaminidase: QN062_01390; hexosaminidase: QN062_06305.
  Hydroxyproline <=> L-1-Pyrroline-3-hydroxy-5-carboxylate. Hydroxyproline + NAD+ <=> L-1-Pyrroline-3-hydroxy-5-carboxylate + NADH + H+ (R03291, EC 1.5.1.2). Catalysed by pyrroline-5-carboxylate reductase: proC.
  Hydroxyproline <=> L-1-Pyrroline-3-hydroxy-5-carboxylate. Hydroxyproline + NADP+ <=> L-1-Pyrroline-3-hydroxy-5-carboxylate + NADPH + H+ (R03293, EC 1.5.1.2). Catalysed by pyrroline-5-carboxylate reductase: proC.
  alpha-D-Ribose 1-phosphate <=> D-Ribose 5-phosphate (R01057, EC 5.4.2.2). Catalysed by phosphoglucomutase: pgm.
  UMP <=> UTP. UTP + H2O <=> UMP + Diphosphate (R00662, EC 3.6.1.-). Catalysed by nucleoside triphosphate pyrophosphatase: QN062_04330.
  UMP <=> Uridine. UMP + H2O <=> Uridine + Orthophosphate (R00963, EC 3.1.3.5). Catalysed by 5'-nucleotidase: QN062_00595.
  UMP <=> Uracil. UMP + Diphosphate <=> Uracil + 5-Phospho-alpha-D-ribose 1-diphosphate (R00966, EC 2.4.2.9). Catalysed by uracil phosphoribosyltransferase: upp (QN062_07590).
  Thiamin diphosphate <=> Thiamin triphosphate. Thiamin diphosphate + ADP <=> Thiamin triphosphate + AMP (R11319, EC 2.7.4.3). Catalysed by adenylate kinase: QN062_08290.
  Inositol 1-phosphate <=> myo-Inositol. Inositol 1-phosphate + H2O <=> myo-Inositol + Orthophosphate (R01185, EC 3.1.3.25). Catalysed by myo-inositol-1(or 4)-monophosphatase: QN062_03050.
  1-Phosphatidyl-D-myo-inositol <=> Phosphatidyl-myo-inositol monomannoside. GDP-D-mannose + 1-Phosphatidyl-D-myo-inositol <=> GDP + Phosphatidyl-myo-inositol monomannoside (R12038, EC 2.4.1.345). Catalysed by phosphatidyl-myo-inositol alpha-mannosyltransferase: QN062_01385, QN062_02595.
  Menaquinone <=> Menaquinol. Menaquinone + H+ + NADH <=> Menaquinol + NAD+ (R02964, EC 1.6.5.2). Catalysed by NAD(P)H dehydrogenase (quinone): QN062_06345, QN062_07635.
  Links Ubiquinol and Ubiquinone. 2 Ubiquinol + Oxygen + 4 H+ <=> 2 Ubiquinone + 2 H2O + 4 H+ (R11325, EC 7.1.1.7). Catalysed by cytochrome bd ubiquinol oxidase subunit I: QN062_00650; cytochrome bd ubiquinol oxidase subunit II: cydB (QN062_00655).
  meso-2,6-Diaminoheptanedioate <=> UDP-N-acetylmuramoyl-L-alanyl-gamma-D-glutamyl-meso-2,6-diaminopimelate. ATP + UDP-N-acetylmuramoyl-L-alanyl-D-glutamate + meso-2,6-Diaminoheptanedioate <=> ADP + Orthophosphate + UDP-N-acetylmuramoyl-L-alanyl-gamma-D-glutamyl-meso-2,6-diaminopimelate (R02788, EC 6.3.2.13). Catalysed by UDP-N-acetylmuramoyl-L-alanyl-D-glutamate--2,6-diaminopimelate ligase: QN062_00920.
  UDP-N-acetylmuramoyl-L-alanyl-gamma-D-glutamyl-meso-2,6-diaminopimelate <=> UDP-N-acetylmuramoyl-L-alanyl-D-glutamyl-6-carboxy-L-lysyl-D-alanyl-D-alanine. ATP + UDP-N-acetylmuramoyl-L-alanyl-gamma-D-glutamyl-meso-2,6-diaminopimelate + D-Alanyl-D-alanine <=> ADP + Orthophosphate + UDP-N-acetylmuramoyl-L-alanyl-D-glutamyl-6-carboxy-L-lysyl-D-alanyl-D-alanine (R04617, EC 6.3.2.10). Catalysed by UDP-N-acetylmuramoyl-tripeptide--D-alanyl-D-alanine ligase: murF (QN062_00285).

This pathway is Metabolic pathways - Bifidobacterium fermentum.
KEGG pathway bfk01100
